Glycerophospholipid metabolism in Helicobacter pylori Hp P 3b (part 2 of 2)
Subsystem of AGORA2 Helicobacter pylori Hp P 3b, a genome-scale metabolic model of Helicobacter pylori Hp P 3b, version 2.01. It holds 148 reactions and 34 genes.
Reactions are grouped by the subsystem they have in other AGORA2 strains.

75. anteisopentadecanoyl-CDPdiacylglycerolsn-glycerol-3-phosphate 3-phosphatidyltransferase (PGSAAI15), EC 2.7.8.5
   CDP-1,2-dianteisopentadecanoylglycerol (12-methyl-tetradecanoyl, anteiso-C15) + Glycerol 3-phosphate → CMP + H+ + Phosphatidylglycerophosphate (12-methyl-tetradecanoyl, anteiso-C15)  (cytoplasm)
   Genes: AYS51_RS02095 or WP_001896147.1
   MetaNetX MNXR28720

76. anteisopentadecanoyl-Phosphatidylglycerophosphate phosphohydrolase (PGPPAI15), EC 3.1.3.27
   H2O + Phosphatidylglycerophosphate (12-methyl-tetradecanoyl, anteiso-C15) → Phosphatidylglycerol (12-methyl-tetradecanoyl, anteiso-C15) + phosphate  (cytoplasm)
   Genes: WP_000357310.1 or AYS51_RS03950
   MetaNetX MNXR28726

77. anteisopentadecanoyl-CDPdiacylglycerol-serine O-phosphatidyltransferase (PSSAAI15), EC 2.7.8.8
   CDP-1,2-dianteisopentadecanoylglycerol (12-methyl-tetradecanoyl, anteiso-C15) + L-serine → CMP + H+ + Phosphatidylserine (12-methyl-tetradecanoyl, anteiso-C15)  (cytoplasm)
   Genes: WP_001122223.1 or AYS51_RS01825
   MetaNetX MNXR28687

78. anteisopentadecanoyl-phosphatidylserine decarboxylase (PSDAI15), EC 4.1.1.65
   H+ + Phosphatidylserine (12-methyl-tetradecanoyl, anteiso-C15) → CO2 + Phosphatidylethanolamine (12-methyl-tetradecanoyl, anteiso-C15)  (cytoplasm)
   Genes: WP_000226232.1
   MetaNetX MNXR28693

79. anteisopentadecanoyl-glycerol-3-phosphate O-acyltransferase (G3PATAI15), EC 2.3.1.15
   fa4coa,Anteiso-C15:0 CoA Anteisopentadecanoyl-CoA + Glycerol 3-phosphate + H+ → 1-anteisopentadecanoyl-sn-glycerol 3-phosphate (12-methyl-tetradecanoyl, anteiso-C15) + CoA  (cytoplasm)
   Genes: WP_001874782.1 or (AYS51_RS07335 and AYS51_RS00950)
   MetaNetX MNXR28666

80. anteisoheptadecanoyl-1-acylglycerol-3-phosphate O-acyltransferase (ACOAAGPATAI17), EC 2.3.1.51
   1-anteisoheptadecanoyl-sn-glycerol 3-phosphate (14-methyl-hexadecanoyl, anteiso-C17) + fa12coa,Anteiso-C17:0 CoA Anteisoheptadecanoyl-CoA → CoA + 1,2-dianteisoheptadecanoyl-sn-glycerol 3-phosphate (14-methyl-hexadecanoyl, anteiso-C17)  (cytoplasm)
   Genes: AYS51_RS06605 or WP_000841243.1
   MetaNetX MNXR28671

81. anteisoheptadecanoyl-phosphatidate cytidylyltransferase (DASYNAI17), EC 2.7.7.41
   CTP + H+ + 1,2-dianteisoheptadecanoyl-sn-glycerol 3-phosphate (14-methyl-hexadecanoyl, anteiso-C17) → CDP-1,2-dianteisoheptadecanoylglycerol (14-methyl-hexadecanoyl, anteiso-C17) + Diphosphate  (cytoplasm)
   Genes: WP_000656960.1 or AYS51_RS01025 or AYS51_RS06800
   MetaNetX MNXR80502

82. anteisoheptadecanoyl-CDPdiacylglycerolsn-glycerol-3-phosphate 3-phosphatidyltransferase (PGSAAI17), EC 2.7.8.5
   CDP-1,2-dianteisoheptadecanoylglycerol (14-methyl-hexadecanoyl, anteiso-C17) + Glycerol 3-phosphate → CMP + H+ + Phosphatidylglycerophosphate (14-methyl-hexadecanoyl, anteiso-C17)  (cytoplasm)
   Genes: AYS51_RS02095 or WP_001896147.1
   MetaNetX MNXR28717

83. anteisoheptadecanoyl-Phosphatidylglycerophosphate phosphohydrolase (PGPPAI17), EC 3.1.3.27
   H2O + Phosphatidylglycerophosphate (14-methyl-hexadecanoyl, anteiso-C17) → Phosphatidylglycerol (14-methyl-hexadecanoyl, anteiso-C17) + phosphate  (cytoplasm)
   Genes: AYS51_RS03950 or WP_000357310.1
   MetaNetX MNXR28723

84. anteisoheptadecanoyl-CDPdiacylglycerol-serine O-phosphatidyltransferase (PSSAAI17), EC 2.7.8.8
   CDP-1,2-dianteisoheptadecanoylglycerol (14-methyl-hexadecanoyl, anteiso-C17) + L-serine → CMP + H+ + Phosphatidylserine (14-methyl-hexadecanoyl, anteiso-C17)  (cytoplasm)
   Genes: WP_001122223.1 or AYS51_RS01825
   MetaNetX MNXR28684

85. anteisoheptadecanoyl-phosphatidylserine decarboxylase (PSDAI17), EC 4.1.1.65
   H+ + Phosphatidylserine (14-methyl-hexadecanoyl, anteiso-C17) → CO2 + Phosphatidylethanolamine (14-methyl-hexadecanoyl, anteiso-C17)  (cytoplasm)
   Genes: WP_000226232.1
   MetaNetX MNXR28690

86. anteisoheptadecanoyl-glycerol-3-phosphate O-acyltransferase (G3PATAI17), EC 2.3.1.15
   fa12coa,Anteiso-C17:0 CoA Anteisoheptadecanoyl-CoA + Glycerol 3-phosphate → 1-anteisoheptadecanoyl-sn-glycerol 3-phosphate (14-methyl-hexadecanoyl, anteiso-C17) + CoA  (cytoplasm)
   Genes: WP_001874782.1 or (AYS51_RS07335 and AYS51_RS00950)
   MetaNetX MNXR28663

87. N-Acyl-L-amino-acid amidohydrolase (ALAAH)
   N-Acyl-L-amino acid + H2O ⇌ R total + H+ + L-2-Amino acid  (cytoplasm)
   Genes: WP_000339174.1

88. 6-carboxyhexanoate-CoA ligase (CHCOAL), EC 6.2.1.14
   ATP + CoA + Pimelate → AMP + Pimeloyl-CoA + Diphosphate  (cytoplasm)
   MetaNetX MNXR1141

89. Choline dehydrogenase (NADP) (CHOLDH)
   Choline + NADP+ ⇌ betaine aldehyde + H+ + NADPH  (cytoplasm)
   Genes: AYS51_RS03375 or AYS51_RS07490

90. diacylglycerol kinase (n-C12:0) (DAGK120), EC 2.7.1.107
   1,2-Diacyl-sn-glycerol (didodecanoyl, n-C12:0) + ATP → ADP + H+ + 1,2-didodecanoyl-sn-glycerol 3-phosphate  (cytoplasm)
   Genes: WP_001279193.1 or AYS51_RS03315
   MetaNetX MNXR94179

91. CDP-diacylglycerol synthetase (n-C12:0) (DASYN120), EC 2.7.7.41
   CTP + H+ + 1,2-didodecanoyl-sn-glycerol 3-phosphate → CDP-1,2-didodecanoylglycerol + Diphosphate  (cytoplasm)
   Genes: AYS51_RS06800 or WP_000656960.1 or AYS51_RS01025
   MetaNetX MNXR68647

92. CDP-Diacylglycerol pyrophostatase (n-C12:0) (CDAPPA120), EC 3.6.1.26
   CDP-1,2-didodecanoylglycerol + H2O → CMP + 2 H+ + 1,2-didodecanoyl-sn-glycerol 3-phosphate  (cytoplasm)
   Genes: AYS51_RS04620
   MetaNetX MNXR68488

93. Phosphatidylglycerol synthase (n-C12:0) (PGSA120), EC 2.7.8.5
   CDP-1,2-didodecanoylglycerol + Glycerol 3-phosphate → CMP + H+ + Phosphatidylglycerophosphate (didodecanoyl, n-C12:0)  (cytoplasm)
   Genes: WP_001896147.1 or AYS51_RS02095
   MetaNetX MNXR69692

94. phosphatidylglycerol phosphate phosphatase (n-C14:0) (PGPP120), EC 3.1.3.27
   H2O + Phosphatidylglycerophosphate (didodecanoyl, n-C12:0) → Phosphatidylglycerol (didodecanoyl, n-C12:0) + phosphate  (cytoplasm)
   Genes: AYS51_RS03950 or WP_000357310.1
   MetaNetX MNXR69680

95. Phosphatidylserine syntase (n-C12:0) (PSSA120), EC 2.7.8.8
   CDP-1,2-didodecanoylglycerol + L-serine → CMP + H+ + phosphatidylserine (didodecanoyl, n-C12:0)  (cytoplasm)
   Genes: AYS51_RS01825 or WP_001122223.1
   MetaNetX MNXR69812

96. Phosphatidylserine decarboxylase (n-C12:0) (PSD120), EC 4.1.1.65
   H+ + phosphatidylserine (didodecanoyl, n-C12:0) → CO2 + phosphatidylethanolamine (didodecanoyl, n-C12:0)  (cytoplasm)
   Genes: WP_000226232.1
   MetaNetX MNXR84034

97. diacylglycerol kinase (n-C14:0) (DAGK140), EC 2.7.1.107
   1,2-Diacyl-sn-glycerol (ditetradecanoyl, n-C14:0) + ATP → ADP + H+ + 1,2-ditetradecanoyl-sn-glycerol 3-phosphate  (cytoplasm)
   Genes: AYS51_RS03315 or WP_001279193.1
   MetaNetX MNXR94180

98. diacylglycerol kinase (n-C14:1) (DAGK141), EC 2.7.1.107
   1,2-Diacyl-sn-glycerol (ditetradec-7-enoyl, n-C14:1) + ATP → ADP + H+ + 1,2-ditetradec-7-enoyl-sn-glycerol 3-phosphate  (cytoplasm)
   Genes: AYS51_RS03315 or WP_001279193.1
   MetaNetX MNXR94181

99. CDP-diacylglycerol synthetase (n-C14:1) (DASYN141), EC 2.7.7.41
   CTP + H+ + 1,2-ditetradec-7-enoyl-sn-glycerol 3-phosphate → CDP-1,2-ditetradec-7-enoylglycerol + Diphosphate  (cytoplasm)
   Genes: AYS51_RS06800 or WP_000656960.1 or AYS51_RS01025
   MetaNetX MNXR68649

100. CDP-Diacylglycerol pyrophostatase (n-C14:1) (CDAPPA141), EC 3.6.1.26
   CDP-1,2-ditetradec-7-enoylglycerol + H2O → CMP + 2 H+ + 1,2-ditetradec-7-enoyl-sn-glycerol 3-phosphate  (cytoplasm)
   Genes: AYS51_RS04620
   MetaNetX MNXR68490

101. Phosphatidylglycerol synthase (n-C14:1) (PGSA141), EC 2.7.8.5
   CDP-1,2-ditetradec-7-enoylglycerol + Glycerol 3-phosphate → CMP + H+ + Phosphatidylglycerophosphate (ditetradec-7-enoyl, n-C14:1)  (cytoplasm)
   Genes: AYS51_RS02095 or WP_001896147.1
   MetaNetX MNXR69694

102. phosphatidylglycerol phosphate phosphatase (n-C14:1) (PGPP141), EC 3.1.3.27
   H2O + Phosphatidylglycerophosphate (ditetradec-7-enoyl, n-C14:1) → Phosphatidylglycerol (ditetradec-7-enoyl, n-C14:1) + phosphate  (cytoplasm)
   Genes: AYS51_RS03950 or WP_000357310.1
   MetaNetX MNXR94244

103. Phosphatidylserine syntase (n-C14:1) (PSSA141), EC 2.7.8.8
   CDP-1,2-ditetradec-7-enoylglycerol + L-serine → CMP + H+ + phosphatidylserine (ditetradec-7-enoyl, n-C14:1)  (cytoplasm)
   Genes: AYS51_RS01825 or WP_001122223.1
   MetaNetX MNXR69814

104. Phosphatidylserine decarboxylase (n-C14:1) (PSD141), EC 4.1.1.65
   H+ + phosphatidylserine (ditetradec-7-enoyl, n-C14:1) → CO2 + phosphatidylethanolamine (ditetradec-7-enoyl, n-C14:1)  (cytoplasm)
   Genes: WP_000226232.1
   MetaNetX MNXR94266

105. diacylglycerol kinase (n-C16:0) (DAGK160), EC 2.7.1.107
   1,2-Diacyl-sn-glycerol (dihexadecanoyl, n-C16:0) + ATP → ADP + H+ + 1,2-dihexadecanoyl-sn-glycerol 3-phosphate  (cytoplasm)
   Genes: AYS51_RS03315 or WP_001279193.1
   MetaNetX MNXR82117

106. diacylglycerol kinase (n-C16:1) (DAGK161), EC 2.7.1.107
   1,2-Diacyl-sn-glycerol (dihexadec-9-enoyl, n-C16:1) + ATP → ADP + H+ + 1,2-dihexadec-9-enoyl-sn-glycerol 3-phosphate  (cytoplasm)
   Genes: AYS51_RS03315 or WP_001279193.1
   MetaNetX MNXR94182

107. CDP-diacylglycerol synthetase (n-C16:1) (DASYN161), EC 2.7.7.41
   CTP + H+ + 1,2-dihexadec-9-enoyl-sn-glycerol 3-phosphate → CDP-1,2-dihexadec-9-enoylglycerol + Diphosphate  (cytoplasm)
   Genes: AYS51_RS06800 or AYS51_RS01025 or WP_000656960.1
   MetaNetX MNXR68652

108. CDP-Diacylglycerol pyrophostatase (n-C16:1) (CDAPPA161), EC 3.6.1.26
   CDP-1,2-dihexadec-9-enoylglycerol + H2O → CMP + 2 H+ + 1,2-dihexadec-9-enoyl-sn-glycerol 3-phosphate  (cytoplasm)
   Genes: AYS51_RS04620
   MetaNetX MNXR68493

109. Phosphatidylglycerol synthase (n-C16:1) (PGSA161), EC 2.7.8.5
   CDP-1,2-dihexadec-9-enoylglycerol + Glycerol 3-phosphate → CMP + H+ + Phosphatidylglycerophosphate (dihexadec-9-enoyl, n-C16:1)  (cytoplasm)
   Genes: AYS51_RS02095 or WP_001896147.1
   MetaNetX MNXR69697

110. phosphatidylglycerol phosphate phosphatase (n-C16:1) (PGPP161), EC 3.1.3.27
   H2O + Phosphatidylglycerophosphate (dihexadec-9-enoyl, n-C16:1) → Phosphatidylglycerol (dihexadec-9-enoyl, n-C16:1) + phosphate  (cytoplasm)
   Genes: WP_000357310.1 or AYS51_RS03950
   MetaNetX MNXR69685

111. Phosphatidylserine syntase (n-C16:1) (PSSA161), EC 2.7.8.8
   CDP-1,2-dihexadec-9-enoylglycerol + L-serine → CMP + H+ + phosphatidylserine (dihexadec-9-enoyl, n-C16:1)  (cytoplasm)
   Genes: WP_001122223.1 or AYS51_RS01825
   MetaNetX MNXR69816

112. Phosphatidylserine decarboxylase (n-C16:1) (PSD161), EC 4.1.1.65
   H+ + phosphatidylserine (dihexadec-9-enoyl, n-C16:1) → CO2 + phosphatidylethanolamine (dihexadec-9enoyl, n-C16:1)  (cytoplasm)
   Genes: WP_000226232.1
   MetaNetX MNXR84036

113. diacylglycerol kinase (n-C18:0) (DAGK180), EC 2.7.1.107
   1,2-Diacyl-sn-glycerol (dioctadecanoyl, n-C18:0) + ATP → ADP + H+ + 1,2-dioctadecanoyl-sn-glycerol 3-phosphate  (cytoplasm)
   Genes: WP_001279193.1 or AYS51_RS03315
   MetaNetX MNXR94183

114. diacylglycerol kinase (n-C18:1) (DAGK181), EC 2.7.1.107
   1,2-Diacyl-sn-glycerol (dioctadec-11-enoyl, n-C18:1) + ATP → ADP + H+ + 1,2-dioctadec-11-enoyl-sn-glycerol 3-phosphate  (cytoplasm)
   Genes: AYS51_RS03315 or WP_001279193.1
   MetaNetX MNXR94184

115. CDP-diacylglycerol synthetase (n-C18:1) (DASYN181), EC 2.7.7.41
   CTP + H+ + 1,2-dioctadec-11-enoyl-sn-glycerol 3-phosphate → CDP-1,2-dioctadec-11-enoylglycerol + Diphosphate  (cytoplasm)
   Genes: AYS51_RS01025 or WP_000656960.1 or AYS51_RS06800
   MetaNetX MNXR68654

116. CDP-Diacylglycerol pyrophostatase (n-C18:1) (CDAPPA181), EC 3.6.1.26
   CDP-1,2-dioctadec-11-enoylglycerol + H2O → CMP + 2 H+ + 1,2-dioctadec-11-enoyl-sn-glycerol 3-phosphate  (cytoplasm)
   Genes: AYS51_RS04620
   MetaNetX MNXR68495

117. Phosphatidylglycerol synthase (n-C18:1) (PGSA181), EC 2.7.8.5
   CDP-1,2-dioctadec-11-enoylglycerol + Glycerol 3-phosphate → CMP + H+ + Phosphatidylglycerophosphate (dioctadec-11-enoyl, n-C18:1)  (cytoplasm)
   Genes: AYS51_RS02095 or WP_001896147.1
   MetaNetX MNXR69699

118. phosphatidylglycerol phosphate phosphatase (n-C18:1) (PGPP181), EC 3.1.3.27
   H2O + Phosphatidylglycerophosphate (dioctadec-11-enoyl, n-C18:1) → Phosphatidylglycerol (dioctadec-11-enoyl, n-C18:1) + phosphate  (cytoplasm)
   Genes: WP_000357310.1 or AYS51_RS03950
   MetaNetX MNXR69687

119. Phosphatidylserine syntase (n-C18:1) (PSSA181), EC 2.7.8.8
   CDP-1,2-dioctadec-11-enoylglycerol + L-serine → CMP + H+ + phosphatidylserine (dioctadec-11-enoyl, n-C18:1)  (cytoplasm)
   Genes: WP_001122223.1 or AYS51_RS01825
   MetaNetX MNXR69818

120. Phosphatidylserine decarboxylase (n-C18:1) (PSD181), EC 4.1.1.65
   H+ + phosphatidylserine (dioctadec-11-enoyl, n-C18:1) → CO2 + phosphatidylethanolamine (dioctadec-11-enoyl, n-C18:1)  (cytoplasm)
   Genes: WP_000226232.1
   MetaNetX MNXR69807

121. Ethanolamine-Phosphate Cytidylyltransferase (EPCTX), EC 2.7.7.14
   (2-Aminoethyl)phosphonate + CTP + H+ → CMP-2-aminoethylphosphonate + Diphosphate  (cytoplasm)
   Genes: AYS51_RS06550

122. glycerol-3-phosphate acyltransferase (C12:0) (G3PAT120), EC 2.3.1.15
   Dodecanoyl-ACP (n-C12:0ACP) + Glycerol 3-phosphate → 1-acyl-sn-glycerol 3-phosphate(2-) + acyl carrier protein  (cytoplasm)
   Genes: WP_001874782.1 or (AYS51_RS07335 and AYS51_RS00950)
   MetaNetX MNXR55513

123. 1-tetradecanoyl-sn-glycerol 3-phosphate O-acyltransferase (n-C12:0) (AGPAT120), EC 2.3.1.51
   1-acyl-sn-glycerol 3-phosphate(2-) + Dodecanoyl-ACP (n-C12:0ACP) → acyl carrier protein + 1,2-didodecanoyl-sn-glycerol 3-phosphate  (cytoplasm)
   Genes: AYS51_RS06605 or WP_000841243.1
   MetaNetX MNXR68311

124. glycerol-3-phosphate acyltransferase (C14:0) (G3PAT140), EC 2.3.1.15
   Glycerol 3-phosphate + Myristoyl-ACP (n-C14:0ACP) → 1-tetradecanoyl-sn-glycerol 3-phosphate + acyl carrier protein  (cytoplasm)
   Genes: WP_001874782.1 or (AYS51_RS00950 and AYS51_RS07335)
   MetaNetX MNXR69065

125. 1-tetradecanoyl-sn-glycerol 3-phosphate O-acyltransferase (n-C14:0) (AGPAT140), EC 2.3.1.51
   1-tetradecanoyl-sn-glycerol 3-phosphate + Myristoyl-ACP (n-C14:0ACP) → acyl carrier protein + 1,2-ditetradecanoyl-sn-glycerol 3-phosphate  (cytoplasm)
   Genes: AYS51_RS06605 or WP_000841243.1
   MetaNetX MNXR81582

126. glycerol-3-phosphate acyltransferase (C14:1) (G3PAT141), EC 2.3.1.15
   Glycerol 3-phosphate + cis-tetradec-7-enoyl-[acyl-carrier protein] (n-C14:1) → 1-tetradec-7-enoyl-sn-glycerol 3-phosphate + acyl carrier protein  (cytoplasm)
   Genes: WP_001874782.1 or (AYS51_RS07335 and AYS51_RS00950)
   MetaNetX MNXR69066

127. 1-tetradec-7-enoyl-sn-glycerol 3-phosphate O-acyltransferase (n-C14:1) (AGPAT141), EC 2.3.1.51
   1-tetradec-7-enoyl-sn-glycerol 3-phosphate + cis-tetradec-7-enoyl-[acyl-carrier protein] (n-C14:1) → acyl carrier protein + 1,2-ditetradec-7-enoyl-sn-glycerol 3-phosphate  (cytoplasm)
   Genes: AYS51_RS06605 or WP_000841243.1
   MetaNetX MNXR68313

128. glycerol-3-phosphate acyltransferase (C16:0) (G3PAT160), EC 2.3.1.15
   Glycerol 3-phosphate + Palmitoyl-ACP (n-C16:0ACP) → 1-hexadecanoyl-sn-glycerol 3-phosphate + acyl carrier protein  (cytoplasm)
   Genes: WP_001874782.1 or (AYS51_RS07335 and AYS51_RS00950)
   MetaNetX MNXR69067

129. 1-hexadecanoyl-sn-glycerol 3-phosphate O-acyltransferase (n-C16:0) (AGPAT160), EC 2.3.1.51
   1-hexadecanoyl-sn-glycerol 3-phosphate + Palmitoyl-ACP (n-C16:0ACP) → acyl carrier protein + 1,2-dihexadecanoyl-sn-glycerol 3-phosphate  (cytoplasm)
   Genes: AYS51_RS06605 or WP_000841243.1
   MetaNetX MNXR81583

130. glycerol-3-phosphate acyltransferase (C16:1) (G3PAT161), EC 2.3.1.15
   Glycerol 3-phosphate + cis-hexadec-9-enoyl-[acyl-carrier protein] (n-C16:1) → 1-hexadec-9-enoyl-sn-glycerol 3-phosphate + acyl carrier protein  (cytoplasm)
   Genes: WP_001874782.1 or (AYS51_RS07335 and AYS51_RS00950)
   MetaNetX MNXR82925

131. 1-hexadec-7-enoyl-sn-glycerol 3-phosphate O-acyltransferase (n-C16:1) (AGPAT161), EC 2.3.1.51
   1-hexadec-9-enoyl-sn-glycerol 3-phosphate + cis-hexadec-9-enoyl-[acyl-carrier protein] (n-C16:1) → acyl carrier protein + 1,2-dihexadec-9-enoyl-sn-glycerol 3-phosphate  (cytoplasm)
   Genes: WP_000841243.1 or AYS51_RS06605
   MetaNetX MNXR81585

132. glycerol-3-phosphate acyltransferase (C18:0) (G3PAT180), EC 2.3.1.15
   Glycerol 3-phosphate + Octadecanoyl-ACP (n-C18:0ACP) → 1-octadecanoyl-sn-glycerol 3-phosphate + acyl carrier protein  (cytoplasm)
   Genes: WP_001874782.1 or (AYS51_RS00950 and AYS51_RS07335)
   MetaNetX MNXR82926

133. 1-octadecanoyl-sn-glycerol 3-phosphate O-acyltransferase (n-C18:0) (AGPAT180), EC 2.3.1.51
   1-octadecanoyl-sn-glycerol 3-phosphate + Octadecanoyl-ACP (n-C18:0ACP) → acyl carrier protein + 1,2-dioctadecanoyl-sn-glycerol 3-phosphate  (cytoplasm)
   Genes: WP_000841243.1 or AYS51_RS06605
   MetaNetX MNXR81586

134. glycerol-3-phosphate acyltransferase (C18:1) (G3PAT181), EC 2.3.1.15
   Glycerol 3-phosphate + cis-octadec-11-enoyl-[acyl-carrier protein] (n-C18:1) → 1-octadec-11-enoyl-sn-glycerol 3-phosphate + acyl carrier protein  (cytoplasm)
   Genes: WP_001874782.1 or (AYS51_RS07335 and AYS51_RS00950)
   MetaNetX MNXR82928

135. 1-octadec-7-enoyl-sn-glycerol 3-phosphate O-acyltransferase (n-C18:1) (AGPAT181), EC 2.3.1.51
   1-octadec-11-enoyl-sn-glycerol 3-phosphate + cis-octadec-11-enoyl-[acyl-carrier protein] (n-C18:1) → acyl carrier protein + 1,2-dioctadec-11-enoyl-sn-glycerol 3-phosphate  (cytoplasm)
   Genes: WP_000841243.1 or AYS51_RS06605
   MetaNetX MNXR81588

136. Glycerol-3-Phosphate Dehydrogenase (NAD) (G3PD1), EC 1.1.1.94
   Glycerol 3-phosphate + NAD+ ⇌ Dihydroxyacetone phosphate + H+ + NADH  (cytoplasm)
   Genes: AYS51_RS05090 or AYS51_RS05090
   MetaNetX MNXR2438

137. glycerol-3-phosphate dehydrogenase (NADP) (G3PD2), EC 1.1.1.94
   Glycerol 3-phosphate + NADP+ → Dihydroxyacetone phosphate + H+ + NADPH  (cytoplasm)
   Genes: AYS51_RS05090 or AYS51_RS05090
   Rhea 11099; KEGG R00844; MetaNetX MNXR99877

138. Phosphatidylcholine:Sterol O-Acyltransferase (HMR_0634), EC 2.3.1.43
   cholesterol + Phosphatidylcholine → lysophosphatidylcholine + cholesterol ester  (cytoplasm)
   Genes: AYS51_RS02815 or WP_000491890.1
   Rhea 21207; KEGG R02114

139. Lysolecithin 2,3-acylmutase (LPCHOL23AM)
   2-Acyl-Sn-Glycero-3-Phosphocholine ⇌ lysophosphatidylcholine  (cytoplasm)
   Genes: WP_000688383.1 or AYS51_RS06235 or AYS51_RS00315

140. anteisoheptadecanoyl-Diacylglycerol kinase (IAHDGK), EC 2.7.1.107
   1,2-Dianteisoheptadecanoyl-sn-glycerol + ATP → ADP + H+ + 1,2-dianteisoheptadecanoyl-sn-glycerol 3-phosphate (14-methyl-hexadecanoyl, anteiso-C17)  (cytoplasm)
   Genes: WP_001279193.1 or AYS51_RS03315
   MetaNetX MNXR28711

141. anteisopentadecanoyl-Diacylglycerol kinase (IAPDGK), EC 2.7.1.107
   1,2-Dianteisopentadecanoyl-sn-glycerol + ATP → ADP + H+ + 1,2-dianteisopentadecanoyl-sn-glycerol 3-phosphate (12-methyl-tetradecanoyl, anteiso-C15)  (cytoplasm)
   Genes: AYS51_RS03315 or WP_001279193.1
   MetaNetX MNXR28714

142. isoheptadecanoyl-Diacylglycerol kinase (IHDGK), EC 2.7.1.107
   1,2-Diisoheptadecanoyl-sn-glycerol + ATP → ADP + H+ + 1,2-diisoheptadecanoyl-sn-glycerol 3-phosphate (15-methyl-hexadecanoyl, iso-C17)  (cytoplasm)
   Genes: WP_001279193.1 or AYS51_RS03315
   MetaNetX MNXR28710

143. isohexadecanoyl-Diacylglycerol kinase (IHXDGK), EC 2.7.1.107
   1,2-Diisohexadecanoyl-sn-glycerol + ATP → ADP + H+ + 1,2-diisohexadecanoyl-sn-glycerol 3-phosphate (14-methyl-pentadecanoyl, iso-C16)  (cytoplasm)
   Genes: WP_001279193.1 or AYS51_RS03315
   MetaNetX MNXR28715

144. isopentadecanoyl-Diacylglycerol kinase (IPDGK), EC 2.7.1.107
   1,2-Diisopentadecanoyl-sn-glycerol + ATP → ADP + H+ + 1,2-diisopentadecanoyl-sn-glycerol 3-phosphate (13-methyl-tetradecanoyl, iso-C15)  (cytoplasm)
   Genes: AYS51_RS03315 or WP_001279193.1
   MetaNetX MNXR28713

145. isotetradecanoyl-Diacylglycerol kinase (ITDGK), EC 2.7.1.107
   1,2-Diisotetradecanoyl-sn-glycerol + ATP → ADP + H+ + 1,2-diisotetradecanoyl-sn-glycerol 3-phosphate (12-methyl-tridecanoyl, iso-C14)  (cytoplasm)
   Genes: WP_001279193.1 or AYS51_RS03315
   MetaNetX MNXR28712

146. CTP:N-methylethanolamine-phosphate cytidylyltransferase (MEAPCT)
   N-methylethanolaminium phosphate(1-) + CTP + H+ ⇌ CDP-N-methylethanolamine + Diphosphate  (cytoplasm)
   Genes: AYS51_RS02080

147. Phosphoethanolamine Cytidyltransferase (PETHCT), EC 2.7.7.14
   CTP + O-phosphonatoethanaminium(1-) + H+ → CDP-ethanolamine(1-) + Diphosphate  (cytoplasm)
   Genes: AYS51_RS06550
   Rhea 24595; KEGG R02038; MetaNetX MNXR102498

148. Alkyl Acylglycerol Phosphoethanolamine Transferase (AGLPET)
   1-alkyl 2-acylglycerol + CDP-ethanolamine(1-) + H+ → 1-alkyl 2-acylglycerol 3-phosphoethanolamine + CMP + H2O  (cytoplasm)
   Genes: WP_000967165.1 or AYS51_RS02295